One subsystem of Generated by homology with MetaCyc database (JunGeng/Microbiota-D3), a genome-scale metabolic model of Oribacterium sinus F0268: 4 reactions and 5 genes.

reaction | equation | compartment | EC | gene rule | PMID
diacylglycerol kinase | ATP + 1,2-Diacyl-sn-glycerol -> ADP + 1-acyl-2-hexadecenoyl-sn-glycero-3-phosphate + H+ | system | 2.7.1.107 | WP_007156681.1 | -
phosphatidate cytidylyltransferase;CTP:phosphatidate cytidyltransferase;CDP-diacylglycerol synthase | CTP + 1-acyl-2-hexadecenoyl-sn-glycero-3-phosphate + H+ -> CDP-DAG + diphosphate | system | 2.7.7.41 | WP_007156172.1 | -
CDP-diacylglycerol glycerol-3-phosphate 3-phosphatidyltransferase;phosphatidylglycerophosphate synthase;CDP-diacylglycerol--glycerol-3-phosphate 3-phosphatidyltransferase;phosphatidylglycerolphosphate synthase | CDP-DAG + sn-glycerol 3-phosphate -> CMP + 1-(3-sn-phosphatidyl)-sn-glycerol 3-phosphate + H+ | system | 2.7.8.5 | WP_007156418.1 | -
undecaprenyl phosphate-N-acetyl-alpha-D-glucosamine transferase | di-trans,octa-cis-undecaprenyl phosphate + UDP-N-acetyl-alpha-D-glucosamine -> N-acetyl-alpha-D-glucosaminyl-phospho-ditrans,octacis-undecaprenol + UDP | system | - | WP_007157791.1 or WP_040649351.1 | -

Subsystem: type I lipoteichoic acid biosynthesis (S. aureus)